Path2Models BMID000000141597: Retinol metabolism
Organism: Streptococcus parauberis (strain KCTC 11537)
1 reaction and 2 genes.
The model assigns no subsystems; reactions are grouped by the KEGG pathway of their KEGG reaction, so a group may be only a fragment of its pathway. Arrows are two-way because the pipeline did not curate directions.

- H2O + all-trans-retinyl palmitate <-> H(+) + palmitate + all-trans-retinol in the intracellular. retinyl-palmitate palmitohydrolase (EC 3.1.1.-, 3.1.1.1, 3.1.1.13, 3.1.1.21, 3.1.1.3, 3.1.1.64), encoded by MetaCyc_GHCN_680_MONOMER or MetaCyc_GHCN_1830_MONOMER. KEGG R02368.

Genes: MetaCyc_GHCN_680_MONOMER, MetaCyc_GHCN_1830_MONOMER